One subsystem of ecModel (SysBioChalmers/EnzymeConstrained_humanModels), a genome-scale metabolic model of Homo sapiens: 8210 reactions and 635 genes (part 14 of 33).

2911. HMR_4952
   beta-alanine [extracellular] → beta-alanine [cytosol]

2912. HMR_4953
   beta-alanine [cytosol] → beta-alanine [mitochondria]

2913. (reversible)
   beta-alanine [mitochondria] → beta-alanine [cytosol]

2914. B-Alanine Secretion via Secretory Vesicle (ATP Driven), EC 2.3.1.65
   ATP [cytosol] + beta-alanine [cytosol] + H2O [cytosol] → ADP [cytosol] + beta-alanine [extracellular] + H+ [cytosol] + Pi [cytosol]
   Genes: SLC32A1

2915. HMR 9602
   beta-alanine [extracellular] + 2 chloride [extracellular] + 3 Na+ [extracellular] → beta-alanine [cytosol] + 2 chloride [cytosol] + 3 Na+ [cytosol]
   Genes: SLC6A12

2916. Transport of Beta Alanine by Pat1 in Renal And Intestinal Cells
   beta-alanine [extracellular] + H+ [extracellular] → beta-alanine [cytosol] + H+ [cytosol]
   Genes: SLC36A1

2917. HMR 9613
   4-aminobutyrate [extracellular] + chloride [extracellular] + 2 Na+ [extracellular] → 4-aminobutyrate [cytosol] + chloride [cytosol] + 2 Na+ [cytosol]
   Genes: SLC6A13 or SLC6A11 or SLC6A1

2918. HMR 9620
   chloride [extracellular] + choline [extracellular] + Na+ [extracellular] → chloride [cytosol] + choline [cytosol] + Na+ [cytosol]
   Genes: SLC5A7

2919. HMR_4954
   choline [cytosol] → choline [extracellular]
   Genes: SLC44A1 or SLC22A2 or SLC44A2 or SLC44A5 or SLC44A3 or SLC22A1 or SLC22A5 or SLC44A4 or ENSG00000206378 or ENSG00000228263 or ENSG00000229077 or ENSG00000231479 or ENSG00000232180 or ENSG00000235336

2920. HMR_7734
   choline [extracellular] + Na+ [extracellular] → choline [cytosol] + Na+ [cytosol]
   Genes: SLC5A7

2921. HMR_8657
   choline [cytosol] → choline [mitochondria]

2922. (reversible)
   choline [mitochondria] → choline [cytosol]

2923. HMR_8361
   choline [cytosol] → choline [nucleus]

2924. (reversible)
   choline [nucleus] → choline [cytosol]

2925. HMR_8524
   choline [cytosol] → choline [Golgi apparatus]

2926. (reversible)
   choline [Golgi apparatus] → choline [cytosol]

2927. HMR_8526
   choline [cytosol] → choline [endoplasmic reticulum]

2928. (reversible)
   choline [endoplasmic reticulum] → choline [cytosol]

2929. (reversible)
   choline [extracellular] → choline [cytosol]
   Genes: SLC44A1 or SLC22A2 or SLC44A2 or SLC44A5 or SLC44A3 or SLC22A1 or SLC22A5 or SLC44A4 or ENSG00000206378 or ENSG00000228263 or ENSG00000229077 or ENSG00000231479 or ENSG00000232180 or ENSG00000235336

2930. Chloride Transport via Hydroxide Antiport (2:1), EC 2.7.3.2
   2 chloride [extracellular] + H2O [cytosol] → 2 chloride [cytosol] + H2O [extracellular]
   Genes: SLC26A6

2931. Neurotransmitter:Sodium Symporter (Nss) Tcdb:2.A.22.3.3, EC 2.3.1.86
   chloride [extracellular] + Na+ [extracellular] + taurine [extracellular] → chloride [cytosol] + Na+ [cytosol] + taurine [cytosol]
   Genes: SLC6A6

2932. HMR_4986
   taurine [cytosol] → taurine [peroxisome]
   Genes: SLC6A6

2933. (reversible)
   taurine [peroxisome] → taurine [cytosol]
   Genes: SLC6A6

2934. HMR_5452
   Na+ [cytosol] + taurine [cytosol] → Na+ [peroxisome] + taurine [peroxisome]
   Genes: SLC6A6

2935. (reversible)
   Na+ [peroxisome] + taurine [peroxisome] → Na+ [cytosol] + taurine [cytosol]
   Genes: SLC6A6

2936. Secretion of Taurine
   taurine [cytosol] → taurine [extracellular]

2937. HMR_5451
   2 Na+ [extracellular] + taurine [extracellular] → 2 Na+ [cytosol] + taurine [cytosol]
   Genes: SLC6A6

2938. Transport of Taurine by Pat1
   H+ [extracellular] + taurine [extracellular] → H+ [cytosol] + taurine [cytosol]
   Genes: SLC36A1

2939. Transport of Guanidinoacetic Acid
   chloride [extracellular] + 2 Na+ [extracellular] + guanidinoacetate [extracellular] → chloride [cytosol] + guanidinoacetate [cytosol] + 2 Na+ [cytosol]

2940. Transport of Guanidinoacetic Acid (reversible)
   guanidinoacetate [cytosol] → guanidinoacetate [extracellular]

2941. Transport of Guanidinoacetic Acid
   guanidinoacetate [extracellular] → guanidinoacetate [cytosol]

2942. Betaine Transport by Bgt
   betaine [extracellular] + chloride [extracellular] + Na+ [extracellular] → betaine [cytosol] + chloride [cytosol] + Na+ [cytosol]
   Genes: SLC6A12

2943. GABA Transport by Bgt
   4-aminobutyrate [extracellular] + chloride [extracellular] + Na+ [extracellular] → 4-aminobutyrate [cytosol] + chloride [cytosol] + Na+ [cytosol]
   Genes: SLC6A12

2944. Folate Transport by ABCa11 (No2)
   pmet_FOLABCCte [cytosol] + 9.4162e-05 prot_Q92887 [extracellular] → ADP [cytosol] + folate [extracellular] + H+ [cytosol] + Pi [cytosol]
   Genes: ABCC2

2945. Folate Transport by ABCa11 (No3)
   pmet_FOLABCCte [cytosol] + 9.4162e-05 prot_P33527 [extracellular] → ADP [cytosol] + folate [extracellular] + H+ [cytosol] + Pi [cytosol]
   Genes: ABCC1

2946. Folate Transport by ABCa11 (No4)
   pmet_FOLABCCte [cytosol] + 9.4162e-05 prot_O15440 [extracellular] → ADP [cytosol] + folate [extracellular] + H+ [cytosol] + Pi [cytosol]
   Genes: ABCC5

2947. Folate Transport by ABCa11 (No5)
   pmet_FOLABCCte [cytosol] + 9.4162e-05 prot_Q9UNQ0 [extracellular] → ADP [cytosol] + folate [extracellular] + H+ [cytosol] + Pi [cytosol]
   Genes: ABCG2

2948. Folate Transport by ABCa11 (No6)
   pmet_FOLABCCte [cytosol] + 9.4162e-05 prot_Q96J66 [extracellular] → ADP [cytosol] + folate [extracellular] + H+ [cytosol] + Pi [cytosol]
   Genes: ABCC11

2949. Folate Transport by ABCa11 (No7)
   pmet_FOLABCCte [cytosol] + 9.4162e-05 prot_O15439 [extracellular] → ADP [cytosol] + folate [extracellular] + H+ [cytosol] + Pi [cytosol]
   Genes: ABCC4

2950. HMR_4738
   2-aminoadipate 6-semialdehyde [cytosol] + L-2-aminoadipate [mitochondria] → 2-aminoadipate 6-semialdehyde [mitochondria] + L-2-aminoadipate [cytosol]

2951. (reversible)
   2-aminoadipate 6-semialdehyde [mitochondria] + L-2-aminoadipate [cytosol] → 2-aminoadipate 6-semialdehyde [cytosol] + L-2-aminoadipate [mitochondria]

2952. Transport of L-2-Aminoadipate (reversible)
   L-2-aminoadipate [cytosol] → L-2-aminoadipate [extracellular]

2953. Transport of L-2-Aminoadipate
   L-2-aminoadipate [extracellular] → L-2-aminoadipate [cytosol]

2954. (arm)
   decanoic acid → pmet_HMR_0179  (extracellular)
   Genes: SLC27A6 or FABP3 or SLC27A1 or CD36 or SLC27A3 or FABP2 or FABP1 or FABP7 or FABP5 or SLC27A4 or FABP6 or FABP4 or FABP12 or FABP9 or ENSG00000263163

2955. (No1)
   4.6296e-05 prot_Q9Y2P4 [extracellular] + pmet_HMR_0179 [extracellular] → decanoic acid [cytosol]
   Genes: SLC27A6

2956. ATP-Binding Cassette (ABC) Tcdb:3.A.1.211.1, EC 1.3.1.27
   ATP [cytosol] + decanoic acid [cytosol] + H2O [cytosol] → ADP [cytosol] + decanoic acid [extracellular] + H+ [cytosol] + Pi [cytosol]
   Genes: ABCA1

2957. (reversible) (arm)
   decanoic acid → pmet_HMR_0179_REV  (cytosol)
   Genes: SLC27A6 or FABP3 or SLC27A1 or CD36 or SLC27A3 or FABP2 or FABP1 or FABP7 or FABP5 or SLC27A4 or FABP6 or FABP4 or FABP12 or FABP9 or ENSG00000263163

2958. (reversible) (No1)
   4.6296e-05 prot_Q9Y2P4 [extracellular] + pmet_HMR_0179_REV [cytosol] → decanoic acid [extracellular]
   Genes: SLC27A6

2959. (reversible) (No2)
   4.6296e-05 prot_P05413 [extracellular] + pmet_HMR_0179_REV [cytosol] → decanoic acid [extracellular]
   Genes: FABP3

2960. (reversible) (No3)
   4.6296e-05 prot_Q6PCB7 [extracellular] + pmet_HMR_0179_REV [cytosol] → decanoic acid [extracellular]
   Genes: SLC27A1

2961. (reversible) (No4)
   4.6296e-05 prot_P16671 [extracellular] + pmet_HMR_0179_REV [cytosol] → decanoic acid [extracellular]
   Genes: CD36

2962. (reversible) (No5)
   4.6296e-05 prot_Q5K4L6 [extracellular] + pmet_HMR_0179_REV [cytosol] → decanoic acid [extracellular]
   Genes: SLC27A3

2963. (reversible) (No6)
   4.6296e-05 prot_P12104 [extracellular] + pmet_HMR_0179_REV [cytosol] → decanoic acid [extracellular]
   Genes: FABP2

2964. (reversible) (No7)
   4.6296e-05 prot_P07148 [extracellular] + pmet_HMR_0179_REV [cytosol] → decanoic acid [extracellular]
   Genes: FABP1

2965. (reversible) (No8)
   4.6296e-05 prot_O15540 [extracellular] + pmet_HMR_0179_REV [cytosol] → decanoic acid [extracellular]
   Genes: FABP7

2966. (reversible) (No9)
   4.6296e-05 prot_Q01469 [extracellular] + pmet_HMR_0179_REV [cytosol] → decanoic acid [extracellular]
   Genes: FABP5

2967. (reversible) (No10)
   4.6296e-05 prot_Q6P1M0 [extracellular] + pmet_HMR_0179_REV [cytosol] → decanoic acid [extracellular]
   Genes: SLC27A4

2968. (reversible) (No11)
   4.6296e-05 prot_P51161 [extracellular] + pmet_HMR_0179_REV [cytosol] → decanoic acid [extracellular]
   Genes: FABP6

2969. (reversible) (No12)
   4.6296e-05 prot_P15090 [extracellular] + pmet_HMR_0179_REV [cytosol] → decanoic acid [extracellular]
   Genes: FABP4

2970. (reversible) (No13)
   4.6296e-05 prot_A6NFH5 [extracellular] + pmet_HMR_0179_REV [cytosol] → decanoic acid [extracellular]
   Genes: FABP12

2971. (reversible) (No14)
   4.6296e-05 prot_Q0Z7S8 [extracellular] + pmet_HMR_0179_REV [cytosol] → decanoic acid [extracellular]
   Genes: FABP9

2972. (No2)
   4.6296e-05 prot_P05413 [extracellular] + pmet_HMR_0179 [extracellular] → decanoic acid [cytosol]
   Genes: FABP3

2973. (No3)
   4.6296e-05 prot_Q6PCB7 [extracellular] + pmet_HMR_0179 [extracellular] → decanoic acid [cytosol]
   Genes: SLC27A1

2974. (No4)
   4.6296e-05 prot_P16671 [extracellular] + pmet_HMR_0179 [extracellular] → decanoic acid [cytosol]
   Genes: CD36

2975. (No5)
   4.6296e-05 prot_Q5K4L6 [extracellular] + pmet_HMR_0179 [extracellular] → decanoic acid [cytosol]
   Genes: SLC27A3

2976. (No6)
   4.6296e-05 prot_P12104 [extracellular] + pmet_HMR_0179 [extracellular] → decanoic acid [cytosol]
   Genes: FABP2

2977. (No7)
   4.6296e-05 prot_P07148 [extracellular] + pmet_HMR_0179 [extracellular] → decanoic acid [cytosol]
   Genes: FABP1

2978. (No8)
   4.6296e-05 prot_O15540 [extracellular] + pmet_HMR_0179 [extracellular] → decanoic acid [cytosol]
   Genes: FABP7

2979. (No9)
   4.6296e-05 prot_Q01469 [extracellular] + pmet_HMR_0179 [extracellular] → decanoic acid [cytosol]
   Genes: FABP5

2980. (No10)
   4.6296e-05 prot_Q6P1M0 [extracellular] + pmet_HMR_0179 [extracellular] → decanoic acid [cytosol]
   Genes: SLC27A4

2981. (No11)
   4.6296e-05 prot_P51161 [extracellular] + pmet_HMR_0179 [extracellular] → decanoic acid [cytosol]
   Genes: FABP6

2982. (No12)
   4.6296e-05 prot_P15090 [extracellular] + pmet_HMR_0179 [extracellular] → decanoic acid [cytosol]
   Genes: FABP4

2983. (No13)
   4.6296e-05 prot_A6NFH5 [extracellular] + pmet_HMR_0179 [extracellular] → decanoic acid [cytosol]
   Genes: FABP12

2984. (No14)
   4.6296e-05 prot_Q0Z7S8 [extracellular] + pmet_HMR_0179 [extracellular] → decanoic acid [cytosol]
   Genes: FABP9

2985. (arm)
   heptylic acid → pmet_HMR_0170  (extracellular)
   Genes: SLC27A6 or FABP3 or SLC27A1 or CD36 or SLC27A3 or FABP2 or FABP1 or FABP7 or FABP5 or SLC27A4 or FABP6 or FABP4 or FABP12 or FABP9 or ENSG00000263163

2986. (No1)
   4.6296e-05 prot_Q9Y2P4 [extracellular] + pmet_HMR_0170 [extracellular] → heptylic acid [cytosol]
   Genes: SLC27A6

2987. (reversible) (arm)
   heptylic acid → pmet_HMR_0170_REV  (cytosol)
   Genes: SLC27A6 or FABP3 or SLC27A1 or CD36 or SLC27A3 or FABP2 or FABP1 or FABP7 or FABP5 or SLC27A4 or FABP6 or FABP4 or FABP12 or FABP9 or ENSG00000263163

2988. (reversible) (No1)
   4.6296e-05 prot_Q9Y2P4 [extracellular] + pmet_HMR_0170_REV [cytosol] → heptylic acid [extracellular]
   Genes: SLC27A6

2989. (reversible) (No2)
   4.6296e-05 prot_P05413 [extracellular] + pmet_HMR_0170_REV [cytosol] → heptylic acid [extracellular]
   Genes: FABP3

2990. (reversible) (No3)
   4.6296e-05 prot_Q6PCB7 [extracellular] + pmet_HMR_0170_REV [cytosol] → heptylic acid [extracellular]
   Genes: SLC27A1

2991. (reversible) (No4)
   4.6296e-05 prot_P16671 [extracellular] + pmet_HMR_0170_REV [cytosol] → heptylic acid [extracellular]
   Genes: CD36

2992. (reversible) (No5)
   4.6296e-05 prot_Q5K4L6 [extracellular] + pmet_HMR_0170_REV [cytosol] → heptylic acid [extracellular]
   Genes: SLC27A3

2993. (reversible) (No6)
   4.6296e-05 prot_P12104 [extracellular] + pmet_HMR_0170_REV [cytosol] → heptylic acid [extracellular]
   Genes: FABP2

2994. (reversible) (No7)
   4.6296e-05 prot_P07148 [extracellular] + pmet_HMR_0170_REV [cytosol] → heptylic acid [extracellular]
   Genes: FABP1

2995. (reversible) (No8)
   4.6296e-05 prot_O15540 [extracellular] + pmet_HMR_0170_REV [cytosol] → heptylic acid [extracellular]
   Genes: FABP7

2996. (reversible) (No9)
   4.6296e-05 prot_Q01469 [extracellular] + pmet_HMR_0170_REV [cytosol] → heptylic acid [extracellular]
   Genes: FABP5

2997. (reversible) (No10)
   4.6296e-05 prot_Q6P1M0 [extracellular] + pmet_HMR_0170_REV [cytosol] → heptylic acid [extracellular]
   Genes: SLC27A4

2998. (reversible) (No11)
   4.6296e-05 prot_P51161 [extracellular] + pmet_HMR_0170_REV [cytosol] → heptylic acid [extracellular]
   Genes: FABP6

2999. (reversible) (No12)
   4.6296e-05 prot_P15090 [extracellular] + pmet_HMR_0170_REV [cytosol] → heptylic acid [extracellular]
   Genes: FABP4

3000. (reversible) (No13)
   4.6296e-05 prot_A6NFH5 [extracellular] + pmet_HMR_0170_REV [cytosol] → heptylic acid [extracellular]
   Genes: FABP12

3001. (reversible) (No14)
   4.6296e-05 prot_Q0Z7S8 [extracellular] + pmet_HMR_0170_REV [cytosol] → heptylic acid [extracellular]
   Genes: FABP9

3002. (No2)
   4.6296e-05 prot_P05413 [extracellular] + pmet_HMR_0170 [extracellular] → heptylic acid [cytosol]
   Genes: FABP3

3003. (No3)
   4.6296e-05 prot_Q6PCB7 [extracellular] + pmet_HMR_0170 [extracellular] → heptylic acid [cytosol]
   Genes: SLC27A1

3004. (No4)
   4.6296e-05 prot_P16671 [extracellular] + pmet_HMR_0170 [extracellular] → heptylic acid [cytosol]
   Genes: CD36

3005. (No5)
   4.6296e-05 prot_Q5K4L6 [extracellular] + pmet_HMR_0170 [extracellular] → heptylic acid [cytosol]
   Genes: SLC27A3

3006. (No6)
   4.6296e-05 prot_P12104 [extracellular] + pmet_HMR_0170 [extracellular] → heptylic acid [cytosol]
   Genes: FABP2

3007. (No7)
   4.6296e-05 prot_P07148 [extracellular] + pmet_HMR_0170 [extracellular] → heptylic acid [cytosol]
   Genes: FABP1

3008. (No8)
   4.6296e-05 prot_O15540 [extracellular] + pmet_HMR_0170 [extracellular] → heptylic acid [cytosol]
   Genes: FABP7

3009. (No9)
   4.6296e-05 prot_Q01469 [extracellular] + pmet_HMR_0170 [extracellular] → heptylic acid [cytosol]
   Genes: FABP5

3010. (No10)
   4.6296e-05 prot_Q6P1M0 [extracellular] + pmet_HMR_0170 [extracellular] → heptylic acid [cytosol]
   Genes: SLC27A4

3011. (No11)
   4.6296e-05 prot_P51161 [extracellular] + pmet_HMR_0170 [extracellular] → heptylic acid [cytosol]
   Genes: FABP6

3012. (No12)
   4.6296e-05 prot_P15090 [extracellular] + pmet_HMR_0170 [extracellular] → heptylic acid [cytosol]
   Genes: FABP4

3013. (No13)
   4.6296e-05 prot_A6NFH5 [extracellular] + pmet_HMR_0170 [extracellular] → heptylic acid [cytosol]
   Genes: FABP12

3014. (No14)
   4.6296e-05 prot_Q0Z7S8 [extracellular] + pmet_HMR_0170 [extracellular] → heptylic acid [cytosol]
   Genes: FABP9

3015. (arm)
   hexanoic acid → pmet_HMR_0167  (extracellular)
   Genes: SLC27A6 or FABP3 or SLC27A1 or CD36 or SLC27A3 or FABP2 or FABP1 or FABP7 or FABP5 or SLC27A4 or FABP6 or FABP4 or FABP12 or FABP9 or ENSG00000263163

3016. (No1)
   4.6296e-05 prot_Q9Y2P4 [extracellular] + pmet_HMR_0167 [extracellular] → hexanoic acid [cytosol]
   Genes: SLC27A6

3017. (reversible) (arm)
   hexanoic acid → pmet_HMR_0167_REV  (cytosol)
   Genes: SLC27A6 or FABP3 or SLC27A1 or CD36 or SLC27A3 or FABP2 or FABP1 or FABP7 or FABP5 or SLC27A4 or FABP6 or FABP4 or FABP12 or FABP9 or ENSG00000263163

3018. (reversible) (No1)
   4.6296e-05 prot_Q9Y2P4 [extracellular] + pmet_HMR_0167_REV [cytosol] → hexanoic acid [extracellular]
   Genes: SLC27A6

3019. (reversible) (No2)
   4.6296e-05 prot_P05413 [extracellular] + pmet_HMR_0167_REV [cytosol] → hexanoic acid [extracellular]
   Genes: FABP3

3020. (reversible) (No3)
   4.6296e-05 prot_Q6PCB7 [extracellular] + pmet_HMR_0167_REV [cytosol] → hexanoic acid [extracellular]
   Genes: SLC27A1

3021. (reversible) (No4)
   4.6296e-05 prot_P16671 [extracellular] + pmet_HMR_0167_REV [cytosol] → hexanoic acid [extracellular]
   Genes: CD36

3022. (reversible) (No5)
   4.6296e-05 prot_Q5K4L6 [extracellular] + pmet_HMR_0167_REV [cytosol] → hexanoic acid [extracellular]
   Genes: SLC27A3

3023. (reversible) (No6)
   4.6296e-05 prot_P12104 [extracellular] + pmet_HMR_0167_REV [cytosol] → hexanoic acid [extracellular]
   Genes: FABP2

3024. (reversible) (No7)
   4.6296e-05 prot_P07148 [extracellular] + pmet_HMR_0167_REV [cytosol] → hexanoic acid [extracellular]
   Genes: FABP1

3025. (reversible) (No8)
   4.6296e-05 prot_O15540 [extracellular] + pmet_HMR_0167_REV [cytosol] → hexanoic acid [extracellular]
   Genes: FABP7

3026. (reversible) (No9)
   4.6296e-05 prot_Q01469 [extracellular] + pmet_HMR_0167_REV [cytosol] → hexanoic acid [extracellular]
   Genes: FABP5

3027. (reversible) (No10)
   4.6296e-05 prot_Q6P1M0 [extracellular] + pmet_HMR_0167_REV [cytosol] → hexanoic acid [extracellular]
   Genes: SLC27A4

3028. (reversible) (No11)
   4.6296e-05 prot_P51161 [extracellular] + pmet_HMR_0167_REV [cytosol] → hexanoic acid [extracellular]
   Genes: FABP6

3029. (reversible) (No12)
   4.6296e-05 prot_P15090 [extracellular] + pmet_HMR_0167_REV [cytosol] → hexanoic acid [extracellular]
   Genes: FABP4

3030. (reversible) (No13)
   4.6296e-05 prot_A6NFH5 [extracellular] + pmet_HMR_0167_REV [cytosol] → hexanoic acid [extracellular]
   Genes: FABP12

3031. (reversible) (No14)
   4.6296e-05 prot_Q0Z7S8 [extracellular] + pmet_HMR_0167_REV [cytosol] → hexanoic acid [extracellular]
   Genes: FABP9

3032. (No2)
   4.6296e-05 prot_P05413 [extracellular] + pmet_HMR_0167 [extracellular] → hexanoic acid [cytosol]
   Genes: FABP3

3033. (No3)
   4.6296e-05 prot_Q6PCB7 [extracellular] + pmet_HMR_0167 [extracellular] → hexanoic acid [cytosol]
   Genes: SLC27A1

3034. (No4)
   4.6296e-05 prot_P16671 [extracellular] + pmet_HMR_0167 [extracellular] → hexanoic acid [cytosol]
   Genes: CD36

3035. (No5)
   4.6296e-05 prot_Q5K4L6 [extracellular] + pmet_HMR_0167 [extracellular] → hexanoic acid [cytosol]
   Genes: SLC27A3

3036. (No6)
   4.6296e-05 prot_P12104 [extracellular] + pmet_HMR_0167 [extracellular] → hexanoic acid [cytosol]
   Genes: FABP2

3037. (No7)
   4.6296e-05 prot_P07148 [extracellular] + pmet_HMR_0167 [extracellular] → hexanoic acid [cytosol]
   Genes: FABP1

3038. (No8)
   4.6296e-05 prot_O15540 [extracellular] + pmet_HMR_0167 [extracellular] → hexanoic acid [cytosol]
   Genes: FABP7

3039. (No9)
   4.6296e-05 prot_Q01469 [extracellular] + pmet_HMR_0167 [extracellular] → hexanoic acid [cytosol]
   Genes: FABP5

3040. (No10)
   4.6296e-05 prot_Q6P1M0 [extracellular] + pmet_HMR_0167 [extracellular] → hexanoic acid [cytosol]
   Genes: SLC27A4

3041. (No11)
   4.6296e-05 prot_P51161 [extracellular] + pmet_HMR_0167 [extracellular] → hexanoic acid [cytosol]
   Genes: FABP6

3042. (No12)
   4.6296e-05 prot_P15090 [extracellular] + pmet_HMR_0167 [extracellular] → hexanoic acid [cytosol]
   Genes: FABP4

3043. (No13)
   4.6296e-05 prot_A6NFH5 [extracellular] + pmet_HMR_0167 [extracellular] → hexanoic acid [cytosol]
   Genes: FABP12

3044. (No14)
   4.6296e-05 prot_Q0Z7S8 [extracellular] + pmet_HMR_0167 [extracellular] → hexanoic acid [cytosol]
   Genes: FABP9

3045. (arm)
   nonanoic acid → pmet_HMR_0176  (extracellular)
   Genes: SLC27A6 or FABP3 or SLC27A1 or CD36 or SLC27A3 or FABP2 or FABP1 or FABP7 or FABP5 or SLC27A4 or FABP6 or FABP4 or FABP12 or FABP9 or ENSG00000263163

3046. (No1)
   4.6296e-05 prot_Q9Y2P4 [extracellular] + pmet_HMR_0176 [extracellular] → nonanoic acid [cytosol]
   Genes: SLC27A6

3047. (reversible) (arm)
   nonanoic acid → pmet_HMR_0176_REV  (cytosol)
   Genes: SLC27A6 or FABP3 or SLC27A1 or CD36 or SLC27A3 or FABP2 or FABP1 or FABP7 or FABP5 or SLC27A4 or FABP6 or FABP4 or FABP12 or FABP9 or ENSG00000263163

3048. (reversible) (No1)
   4.6296e-05 prot_Q9Y2P4 [extracellular] + pmet_HMR_0176_REV [cytosol] → nonanoic acid [extracellular]
   Genes: SLC27A6

3049. (reversible) (No2)
   4.6296e-05 prot_P05413 [extracellular] + pmet_HMR_0176_REV [cytosol] → nonanoic acid [extracellular]
   Genes: FABP3

3050. (reversible) (No3)
   4.6296e-05 prot_Q6PCB7 [extracellular] + pmet_HMR_0176_REV [cytosol] → nonanoic acid [extracellular]
   Genes: SLC27A1

3051. (reversible) (No4)
   4.6296e-05 prot_P16671 [extracellular] + pmet_HMR_0176_REV [cytosol] → nonanoic acid [extracellular]
   Genes: CD36

3052. (reversible) (No5)
   4.6296e-05 prot_Q5K4L6 [extracellular] + pmet_HMR_0176_REV [cytosol] → nonanoic acid [extracellular]
   Genes: SLC27A3

3053. (reversible) (No6)
   4.6296e-05 prot_P12104 [extracellular] + pmet_HMR_0176_REV [cytosol] → nonanoic acid [extracellular]
   Genes: FABP2

3054. (reversible) (No7)
   4.6296e-05 prot_P07148 [extracellular] + pmet_HMR_0176_REV [cytosol] → nonanoic acid [extracellular]
   Genes: FABP1

3055. (reversible) (No8)
   4.6296e-05 prot_O15540 [extracellular] + pmet_HMR_0176_REV [cytosol] → nonanoic acid [extracellular]
   Genes: FABP7

3056. (reversible) (No9)
   4.6296e-05 prot_Q01469 [extracellular] + pmet_HMR_0176_REV [cytosol] → nonanoic acid [extracellular]
   Genes: FABP5

3057. (reversible) (No10)
   4.6296e-05 prot_Q6P1M0 [extracellular] + pmet_HMR_0176_REV [cytosol] → nonanoic acid [extracellular]
   Genes: SLC27A4

3058. (reversible) (No11)
   4.6296e-05 prot_P51161 [extracellular] + pmet_HMR_0176_REV [cytosol] → nonanoic acid [extracellular]
   Genes: FABP6

3059. (reversible) (No12)
   4.6296e-05 prot_P15090 [extracellular] + pmet_HMR_0176_REV [cytosol] → nonanoic acid [extracellular]
   Genes: FABP4

3060. (reversible) (No13)
   4.6296e-05 prot_A6NFH5 [extracellular] + pmet_HMR_0176_REV [cytosol] → nonanoic acid [extracellular]
   Genes: FABP12

3061. (reversible) (No14)
   4.6296e-05 prot_Q0Z7S8 [extracellular] + pmet_HMR_0176_REV [cytosol] → nonanoic acid [extracellular]
   Genes: FABP9

3062. (No2)
   4.6296e-05 prot_P05413 [extracellular] + pmet_HMR_0176 [extracellular] → nonanoic acid [cytosol]
   Genes: FABP3

3063. (No3)
   4.6296e-05 prot_Q6PCB7 [extracellular] + pmet_HMR_0176 [extracellular] → nonanoic acid [cytosol]
   Genes: SLC27A1

3064. (No4)
   4.6296e-05 prot_P16671 [extracellular] + pmet_HMR_0176 [extracellular] → nonanoic acid [cytosol]
   Genes: CD36

3065. (No5)
   4.6296e-05 prot_Q5K4L6 [extracellular] + pmet_HMR_0176 [extracellular] → nonanoic acid [cytosol]
   Genes: SLC27A3

3066. (No6)
   4.6296e-05 prot_P12104 [extracellular] + pmet_HMR_0176 [extracellular] → nonanoic acid [cytosol]
   Genes: FABP2

3067. (No7)
   4.6296e-05 prot_P07148 [extracellular] + pmet_HMR_0176 [extracellular] → nonanoic acid [cytosol]
   Genes: FABP1

3068. (No8)
   4.6296e-05 prot_O15540 [extracellular] + pmet_HMR_0176 [extracellular] → nonanoic acid [cytosol]
   Genes: FABP7

3069. (No9)
   4.6296e-05 prot_Q01469 [extracellular] + pmet_HMR_0176 [extracellular] → nonanoic acid [cytosol]
   Genes: FABP5

3070. (No10)
   4.6296e-05 prot_Q6P1M0 [extracellular] + pmet_HMR_0176 [extracellular] → nonanoic acid [cytosol]
   Genes: SLC27A4

3071. (No11)
   4.6296e-05 prot_P51161 [extracellular] + pmet_HMR_0176 [extracellular] → nonanoic acid [cytosol]
   Genes: FABP6

3072. (No12)
   4.6296e-05 prot_P15090 [extracellular] + pmet_HMR_0176 [extracellular] → nonanoic acid [cytosol]
   Genes: FABP4

3073. (No13)
   4.6296e-05 prot_A6NFH5 [extracellular] + pmet_HMR_0176 [extracellular] → nonanoic acid [cytosol]
   Genes: FABP12

3074. (No14)
   4.6296e-05 prot_Q0Z7S8 [extracellular] + pmet_HMR_0176 [extracellular] → nonanoic acid [cytosol]
   Genes: FABP9

3075. (arm)
   octanoic acid → pmet_HMR_0173  (extracellular)
   Genes: SLC27A6 or FABP3 or SLC27A1 or CD36 or SLC27A3 or FABP2 or FABP1 or FABP7 or FABP5 or SLC27A4 or FABP6 or FABP4 or FABP12 or FABP9 or ENSG00000263163

3076. (No1)
   4.6296e-05 prot_Q9Y2P4 [extracellular] + pmet_HMR_0173 [extracellular] → octanoic acid [cytosol]
   Genes: SLC27A6

3077. (reversible) (arm)
   octanoic acid → pmet_HMR_0173_REV  (cytosol)
   Genes: SLC27A6 or FABP3 or SLC27A1 or CD36 or SLC27A3 or FABP2 or FABP1 or FABP7 or FABP5 or SLC27A4 or FABP6 or FABP4 or FABP12 or FABP9 or ENSG00000263163

3078. (reversible) (No1)
   4.6296e-05 prot_Q9Y2P4 [extracellular] + pmet_HMR_0173_REV [cytosol] → octanoic acid [extracellular]
   Genes: SLC27A6

3079. (reversible) (No2)
   4.6296e-05 prot_P05413 [extracellular] + pmet_HMR_0173_REV [cytosol] → octanoic acid [extracellular]
   Genes: FABP3

3080. (reversible) (No3)
   4.6296e-05 prot_Q6PCB7 [extracellular] + pmet_HMR_0173_REV [cytosol] → octanoic acid [extracellular]
   Genes: SLC27A1

3081. (reversible) (No4)
   4.6296e-05 prot_P16671 [extracellular] + pmet_HMR_0173_REV [cytosol] → octanoic acid [extracellular]
   Genes: CD36

3082. (reversible) (No5)
   4.6296e-05 prot_Q5K4L6 [extracellular] + pmet_HMR_0173_REV [cytosol] → octanoic acid [extracellular]
   Genes: SLC27A3

3083. (reversible) (No6)
   4.6296e-05 prot_P12104 [extracellular] + pmet_HMR_0173_REV [cytosol] → octanoic acid [extracellular]
   Genes: FABP2

3084. (reversible) (No7)
   4.6296e-05 prot_P07148 [extracellular] + pmet_HMR_0173_REV [cytosol] → octanoic acid [extracellular]
   Genes: FABP1

3085. (reversible) (No8)
   4.6296e-05 prot_O15540 [extracellular] + pmet_HMR_0173_REV [cytosol] → octanoic acid [extracellular]
   Genes: FABP7

3086. (reversible) (No9)
   4.6296e-05 prot_Q01469 [extracellular] + pmet_HMR_0173_REV [cytosol] → octanoic acid [extracellular]
   Genes: FABP5

3087. (reversible) (No10)
   4.6296e-05 prot_Q6P1M0 [extracellular] + pmet_HMR_0173_REV [cytosol] → octanoic acid [extracellular]
   Genes: SLC27A4

3088. (reversible) (No11)
   4.6296e-05 prot_P51161 [extracellular] + pmet_HMR_0173_REV [cytosol] → octanoic acid [extracellular]
   Genes: FABP6

3089. (reversible) (No12)
   4.6296e-05 prot_P15090 [extracellular] + pmet_HMR_0173_REV [cytosol] → octanoic acid [extracellular]
   Genes: FABP4

3090. (reversible) (No13)
   4.6296e-05 prot_A6NFH5 [extracellular] + pmet_HMR_0173_REV [cytosol] → octanoic acid [extracellular]
   Genes: FABP12

3091. (reversible) (No14)
   4.6296e-05 prot_Q0Z7S8 [extracellular] + pmet_HMR_0173_REV [cytosol] → octanoic acid [extracellular]
   Genes: FABP9

3092. (No2)
   4.6296e-05 prot_P05413 [extracellular] + pmet_HMR_0173 [extracellular] → octanoic acid [cytosol]
   Genes: FABP3

3093. (No3)
   4.6296e-05 prot_Q6PCB7 [extracellular] + pmet_HMR_0173 [extracellular] → octanoic acid [cytosol]
   Genes: SLC27A1

3094. (No4)
   4.6296e-05 prot_P16671 [extracellular] + pmet_HMR_0173 [extracellular] → octanoic acid [cytosol]
   Genes: CD36

3095. (No5)
   4.6296e-05 prot_Q5K4L6 [extracellular] + pmet_HMR_0173 [extracellular] → octanoic acid [cytosol]
   Genes: SLC27A3

3096. (No6)
   4.6296e-05 prot_P12104 [extracellular] + pmet_HMR_0173 [extracellular] → octanoic acid [cytosol]
   Genes: FABP2

3097. (No7)
   4.6296e-05 prot_P07148 [extracellular] + pmet_HMR_0173 [extracellular] → octanoic acid [cytosol]
   Genes: FABP1

3098. (No8)
   4.6296e-05 prot_O15540 [extracellular] + pmet_HMR_0173 [extracellular] → octanoic acid [cytosol]
   Genes: FABP7

3099. (No9)
   4.6296e-05 prot_Q01469 [extracellular] + pmet_HMR_0173 [extracellular] → octanoic acid [cytosol]
   Genes: FABP5

3100. (No10)
   4.6296e-05 prot_Q6P1M0 [extracellular] + pmet_HMR_0173 [extracellular] → octanoic acid [cytosol]
   Genes: SLC27A4

3101. (No11)
   4.6296e-05 prot_P51161 [extracellular] + pmet_HMR_0173 [extracellular] → octanoic acid [cytosol]
   Genes: FABP6

3102. (No12)
   4.6296e-05 prot_P15090 [extracellular] + pmet_HMR_0173 [extracellular] → octanoic acid [cytosol]
   Genes: FABP4

3103. (No13)
   4.6296e-05 prot_A6NFH5 [extracellular] + pmet_HMR_0173 [extracellular] → octanoic acid [cytosol]
   Genes: FABP12

3104. (No14)
   4.6296e-05 prot_Q0Z7S8 [extracellular] + pmet_HMR_0173 [extracellular] → octanoic acid [cytosol]
   Genes: FABP9

3105. (arm)
   undecylic acid → pmet_HMR_0183  (extracellular)
   Genes: SLC27A6 or FABP3 or SLC27A1 or CD36 or SLC27A3 or FABP2 or FABP1 or FABP7 or FABP5 or SLC27A4 or FABP6 or FABP4 or FABP12 or FABP9 or ENSG00000263163

3106. (No1)
   4.6296e-05 prot_Q9Y2P4 [extracellular] + pmet_HMR_0183 [extracellular] → undecylic acid [cytosol]
   Genes: SLC27A6

3107. (reversible) (arm)
   undecylic acid → pmet_HMR_0183_REV  (cytosol)
   Genes: SLC27A6 or FABP3 or SLC27A1 or CD36 or SLC27A3 or FABP2 or FABP1 or FABP7 or FABP5 or SLC27A4 or FABP6 or FABP4 or FABP12 or FABP9 or ENSG00000263163

3108. (reversible) (No1)
   4.6296e-05 prot_Q9Y2P4 [extracellular] + pmet_HMR_0183_REV [cytosol] → undecylic acid [extracellular]
   Genes: SLC27A6

3109. (reversible) (No2)
   4.6296e-05 prot_P05413 [extracellular] + pmet_HMR_0183_REV [cytosol] → undecylic acid [extracellular]
   Genes: FABP3

3110. (reversible) (No3)
   4.6296e-05 prot_Q6PCB7 [extracellular] + pmet_HMR_0183_REV [cytosol] → undecylic acid [extracellular]
   Genes: SLC27A1

3111. (reversible) (No4)
   4.6296e-05 prot_P16671 [extracellular] + pmet_HMR_0183_REV [cytosol] → undecylic acid [extracellular]
   Genes: CD36

3112. (reversible) (No5)
   4.6296e-05 prot_Q5K4L6 [extracellular] + pmet_HMR_0183_REV [cytosol] → undecylic acid [extracellular]
   Genes: SLC27A3

3113. (reversible) (No6)
   4.6296e-05 prot_P12104 [extracellular] + pmet_HMR_0183_REV [cytosol] → undecylic acid [extracellular]
   Genes: FABP2

3114. (reversible) (No7)
   4.6296e-05 prot_P07148 [extracellular] + pmet_HMR_0183_REV [cytosol] → undecylic acid [extracellular]
   Genes: FABP1

3115. (reversible) (No8)
   4.6296e-05 prot_O15540 [extracellular] + pmet_HMR_0183_REV [cytosol] → undecylic acid [extracellular]
   Genes: FABP7

3116. (reversible) (No9)
   4.6296e-05 prot_Q01469 [extracellular] + pmet_HMR_0183_REV [cytosol] → undecylic acid [extracellular]
   Genes: FABP5

3117. (reversible) (No10)
   4.6296e-05 prot_Q6P1M0 [extracellular] + pmet_HMR_0183_REV [cytosol] → undecylic acid [extracellular]
   Genes: SLC27A4

3118. (reversible) (No11)
   4.6296e-05 prot_P51161 [extracellular] + pmet_HMR_0183_REV [cytosol] → undecylic acid [extracellular]
   Genes: FABP6

3119. (reversible) (No12)
   4.6296e-05 prot_P15090 [extracellular] + pmet_HMR_0183_REV [cytosol] → undecylic acid [extracellular]
   Genes: FABP4

3120. (reversible) (No13)
   4.6296e-05 prot_A6NFH5 [extracellular] + pmet_HMR_0183_REV [cytosol] → undecylic acid [extracellular]
   Genes: FABP12

3121. (reversible) (No14)
   4.6296e-05 prot_Q0Z7S8 [extracellular] + pmet_HMR_0183_REV [cytosol] → undecylic acid [extracellular]
   Genes: FABP9

3122. (No2)
   4.6296e-05 prot_P05413 [extracellular] + pmet_HMR_0183 [extracellular] → undecylic acid [cytosol]
   Genes: FABP3

3123. (No3)
   4.6296e-05 prot_Q6PCB7 [extracellular] + pmet_HMR_0183 [extracellular] → undecylic acid [cytosol]
   Genes: SLC27A1

3124. (No4)
   4.6296e-05 prot_P16671 [extracellular] + pmet_HMR_0183 [extracellular] → undecylic acid [cytosol]
   Genes: CD36

3125. (No5)
   4.6296e-05 prot_Q5K4L6 [extracellular] + pmet_HMR_0183 [extracellular] → undecylic acid [cytosol]
   Genes: SLC27A3

3126. (No6)
   4.6296e-05 prot_P12104 [extracellular] + pmet_HMR_0183 [extracellular] → undecylic acid [cytosol]
   Genes: FABP2

3127. (No7)
   4.6296e-05 prot_P07148 [extracellular] + pmet_HMR_0183 [extracellular] → undecylic acid [cytosol]
   Genes: FABP1

3128. (No8)
   4.6296e-05 prot_O15540 [extracellular] + pmet_HMR_0183 [extracellular] → undecylic acid [cytosol]
   Genes: FABP7

3129. (No9)
   4.6296e-05 prot_Q01469 [extracellular] + pmet_HMR_0183 [extracellular] → undecylic acid [cytosol]
   Genes: FABP5

3130. (No10)
   4.6296e-05 prot_Q6P1M0 [extracellular] + pmet_HMR_0183 [extracellular] → undecylic acid [cytosol]
   Genes: SLC27A4

3131. (No11)
   4.6296e-05 prot_P51161 [extracellular] + pmet_HMR_0183 [extracellular] → undecylic acid [cytosol]
   Genes: FABP6

3132. (No12)
   4.6296e-05 prot_P15090 [extracellular] + pmet_HMR_0183 [extracellular] → undecylic acid [cytosol]
   Genes: FABP4

3133. (No13)
   4.6296e-05 prot_A6NFH5 [extracellular] + pmet_HMR_0183 [extracellular] → undecylic acid [cytosol]
   Genes: FABP12

3134. (No14)
   4.6296e-05 prot_Q0Z7S8 [extracellular] + pmet_HMR_0183 [extracellular] → undecylic acid [cytosol]
   Genes: FABP9

3135. (arm)
   valeric acid → pmet_HMR_0164  (extracellular)
   Genes: SLC27A6 or FABP3 or SLC27A1 or CD36 or SLC27A3 or FABP2 or FABP1 or FABP7 or FABP5 or SLC27A4 or FABP6 or FABP4 or FABP12 or FABP9 or ENSG00000263163

3136. (No1)
   4.6296e-05 prot_Q9Y2P4 [extracellular] + pmet_HMR_0164 [extracellular] → valeric acid [cytosol]
   Genes: SLC27A6

3137. (reversible) (arm)
   valeric acid → pmet_HMR_0164_REV  (cytosol)
   Genes: SLC27A6 or FABP3 or SLC27A1 or CD36 or SLC27A3 or FABP2 or FABP1 or FABP7 or FABP5 or SLC27A4 or FABP6 or FABP4 or FABP12 or FABP9 or ENSG00000263163

3138. (reversible) (No1)
   4.6296e-05 prot_Q9Y2P4 [extracellular] + pmet_HMR_0164_REV [cytosol] → valeric acid [extracellular]
   Genes: SLC27A6

3139. (reversible) (No2)
   4.6296e-05 prot_P05413 [extracellular] + pmet_HMR_0164_REV [cytosol] → valeric acid [extracellular]
   Genes: FABP3

3140. (reversible) (No3)
   4.6296e-05 prot_Q6PCB7 [extracellular] + pmet_HMR_0164_REV [cytosol] → valeric acid [extracellular]
   Genes: SLC27A1

3141. (reversible) (No4)
   4.6296e-05 prot_P16671 [extracellular] + pmet_HMR_0164_REV [cytosol] → valeric acid [extracellular]
   Genes: CD36

3142. (reversible) (No5)
   4.6296e-05 prot_Q5K4L6 [extracellular] + pmet_HMR_0164_REV [cytosol] → valeric acid [extracellular]
   Genes: SLC27A3

3143. (reversible) (No6)
   4.6296e-05 prot_P12104 [extracellular] + pmet_HMR_0164_REV [cytosol] → valeric acid [extracellular]
   Genes: FABP2

3144. (reversible) (No7)
   4.6296e-05 prot_P07148 [extracellular] + pmet_HMR_0164_REV [cytosol] → valeric acid [extracellular]
   Genes: FABP1

3145. (reversible) (No8)
   4.6296e-05 prot_O15540 [extracellular] + pmet_HMR_0164_REV [cytosol] → valeric acid [extracellular]
   Genes: FABP7

3146. (reversible) (No9)
   4.6296e-05 prot_Q01469 [extracellular] + pmet_HMR_0164_REV [cytosol] → valeric acid [extracellular]
   Genes: FABP5

3147. (reversible) (No10)
   4.6296e-05 prot_Q6P1M0 [extracellular] + pmet_HMR_0164_REV [cytosol] → valeric acid [extracellular]
   Genes: SLC27A4

3148. (reversible) (No11)
   4.6296e-05 prot_P51161 [extracellular] + pmet_HMR_0164_REV [cytosol] → valeric acid [extracellular]
   Genes: FABP6

3149. (reversible) (No12)
   4.6296e-05 prot_P15090 [extracellular] + pmet_HMR_0164_REV [cytosol] → valeric acid [extracellular]
   Genes: FABP4

3150. (reversible) (No13)
   4.6296e-05 prot_A6NFH5 [extracellular] + pmet_HMR_0164_REV [cytosol] → valeric acid [extracellular]
   Genes: FABP12

3151. (reversible) (No14)
   4.6296e-05 prot_Q0Z7S8 [extracellular] + pmet_HMR_0164_REV [cytosol] → valeric acid [extracellular]
   Genes: FABP9

3152. (No2)
   4.6296e-05 prot_P05413 [extracellular] + pmet_HMR_0164 [extracellular] → valeric acid [cytosol]
   Genes: FABP3

3153. (No3)
   4.6296e-05 prot_Q6PCB7 [extracellular] + pmet_HMR_0164 [extracellular] → valeric acid [cytosol]
   Genes: SLC27A1

3154. (No4)
   4.6296e-05 prot_P16671 [extracellular] + pmet_HMR_0164 [extracellular] → valeric acid [cytosol]
   Genes: CD36

3155. (No5)
   4.6296e-05 prot_Q5K4L6 [extracellular] + pmet_HMR_0164 [extracellular] → valeric acid [cytosol]
   Genes: SLC27A3

3156. (No6)
   4.6296e-05 prot_P12104 [extracellular] + pmet_HMR_0164 [extracellular] → valeric acid [cytosol]
   Genes: FABP2

3157. (No7)
   4.6296e-05 prot_P07148 [extracellular] + pmet_HMR_0164 [extracellular] → valeric acid [cytosol]
   Genes: FABP1

3158. (No8)
   4.6296e-05 prot_O15540 [extracellular] + pmet_HMR_0164 [extracellular] → valeric acid [cytosol]
   Genes: FABP7

3159. (No9)
   4.6296e-05 prot_Q01469 [extracellular] + pmet_HMR_0164 [extracellular] → valeric acid [cytosol]
   Genes: FABP5

3160. (No10)
   4.6296e-05 prot_Q6P1M0 [extracellular] + pmet_HMR_0164 [extracellular] → valeric acid [cytosol]
   Genes: SLC27A4

3161. (No11)
   4.6296e-05 prot_P51161 [extracellular] + pmet_HMR_0164 [extracellular] → valeric acid [cytosol]
   Genes: FABP6

3162. (No12)
   4.6296e-05 prot_P15090 [extracellular] + pmet_HMR_0164 [extracellular] → valeric acid [cytosol]
   Genes: FABP4

3163. (No13)
   4.6296e-05 prot_A6NFH5 [extracellular] + pmet_HMR_0164 [extracellular] → valeric acid [cytosol]
   Genes: FABP12

3164. (No14)
   4.6296e-05 prot_Q0Z7S8 [extracellular] + pmet_HMR_0164 [extracellular] → valeric acid [cytosol]
   Genes: FABP9

3165. HMR_0440
   phytanic acid [extracellular] → phytanic acid [cytosol]

3166. HMR 3478
   phytanic acid [cytosol] → phytanic acid [peroxisome]

3167. HMR_3858
   D-lactate [extracellular] + H+ [extracellular] → D-lactate [cytosol] + H+ [cytosol]
   Genes: SLC16A8 or SLC16A6 or SLC16A7 or SLC16A3 or SLC16A1 or SLC16A4 or SLC16A5 or ENSG00000281917

3168. HMR_8513
   D-lactate [cytosol] + H+ [cytosol] → D-lactate [mitochondria] + H+ [mitochondria]
   Genes: SLC16A1 or ENSG00000281917

3169. (reversible)
   D-lactate [mitochondria] + H+ [mitochondria] → D-lactate [cytosol] + H+ [cytosol]
   Genes: SLC16A1 or ENSG00000281917

3170. HMR_3964
   ATP + H2O → ADP + H+ + Pi  (cytosol)

3171. HMR_4873
   NH3 [cytosol] → NH3 [extracellular]
   Genes: RHAG

3172. HMR_4885
   H2O [cytosol] → H2O [extracellular]
   Genes: AQP6 or SLC5A1 or AQP8 or AQP10 or AQP5 or AQP7 or AQP3 or AQP2 or AQP4 or AQP1 or AQP7B

3173. HMR_4896
   O2 [cytosol] → O2 [extracellular]

3174. HMR_4910
   3 Na+ [extracellular] + Pi [extracellular] → 3 Na+ [cytosol] + Pi [cytosol]
   Genes: SLC17A2 or SLC17A3 or SLC17A1 or SLC34A1 or SLC17A4 or SLC34A2

3175. HMR_4911
   3 Na+ [extracellular] + 2 Pi [extracellular] → 3 Na+ [cytosol] + 2 Pi [cytosol]
   Genes: SLC20A1 or SLC20A2

3176. HMR_4912
   2 Na+ [extracellular] + Pi [extracellular] → 2 Na+ [cytosol] + Pi [cytosol]
   Genes: SLC20A1 or SLC20A2 or SLC34A3

3177. HMR_4919
   CO2 [cytosol] → CO2 [extracellular]

Subsystem: Transport reactions